Synthesis and degradation of ketone bodies in Massilia sp. WF1
Subsystem of 1406431.0 (lanl/friendlyNets), a genome-scale metabolic model of Massilia sp. WF1. It holds 3 reactions and 5 genes.
The model file names no subsystems; reactions are grouped by the subsystem or pathway that their identifiers have in BiGG, VMH, KEGG or MetaCyc, so a group may be only a fragment of its pathway.

- NAD + (R)-3-Hydroxybutanoate <-> NADH + H+ + Acetoacetate in the cytosol. (R)-3-Hydroxybutanoate:NAD+ oxidoreductase (EC 1.1.1.30), encoded by WP_047826385.1.
- Succinyl-CoA + Acetoacetate <-> Succinate + Acetoacetyl-CoA in the cytosol. succinyl-CoA:acetoacetate CoA-transferase (EC 2.8.3.5), encoded by WP_047826377.1 or WP_047826376.1 or WP_047825516.1.
- HMG-CoA <-> Acetyl-CoA + Acetoacetate in the cytosol. (S)-3-hydroxy-3-methylglutaryl-CoA acetoacetate-lyase (acetyl-CoA-forming) (EC 4.1.3.4), encoded by WP_047826513.1.

Genes: WP_047826377.1, WP_047826376.1, WP_047825516.1, WP_047826385.1, WP_047826513.1